fatty acid biosynthesis initiation I in an organism or community that the file does not name
Subsystem of ViNE_precursor (diCenzo-GC/ViNE_Reconstruction), a genome-scale metabolic model of an organism or community that the file does not name. It holds 26 reactions and 119 genes.

1. acetyl-CoA carboxylase
   Leave_ATP + Leave_ACETYL-COA + Leave_HCO3 → Leave_PROTON + Leave_Pi + Leave_ADP + Leave_MALONYL-COA  (H)
   Genes: Leave_MtrunA17Chr3R0232140 or Leave_MtrunA17Chr3g0115531 or Leave_MtrunA17CPg0492851 or Leave_MtrunA17CPg0492881 or Leave_MtrunA17CPg0492891 or Leave_MtrunA17Chr3g0080991 or Leave_MtrunA17Chr7g0241651 or Leave_MtrunA17Chr7g0249511 or Leave_MtrunA17Chr2g0332621 or Leave_MtrunA17Chr5g0437771 or Leave_MtrunA17Chr6g0454551 or Leave_MtrunA17Chr7g0218731 or Leave_MtrunA17Chr3g0114231

2. [acyl-carrier-protein] S-malonyltransferase
   Leave_PROTON + Leave_ACP + Leave_MALONYL-COA → Leave_CO-A + Leave_MALONYL-ACP  (H)
   Genes: Leave_MtrunA17Chr3g0106261

3. β-ketoacyl-acyl-carrier-protein synthase III
   Leave_ACETYL-COA + Leave_MALONYL-ACP → Leave_CARBON-DIOXIDE + Leave_CO-A + Leave_Acetoacetyl-ACPs  (H)
   Genes: Leave_MtrunA17Chr5g0396921 or Leave_MtrunA17Chr4g0070171 or Leave_MtrunA17Chr4g0001461

4. acetyl-CoA carboxylase
   Root_ATP + Root_ACETYL-COA + Root_HCO3 → Root_PROTON + Root_ADP + Root_Pi + Root_MALONYL-COA  (H)
   Genes: Root_MtrunA17Chr3R0232140 or Root_MtrunA17Chr3g0115531 or Root_MtrunA17CPg0492851 or Root_MtrunA17CPg0492881 or Root_MtrunA17CPg0492891 or Root_MtrunA17Chr3g0080991 or Root_MtrunA17Chr7g0241651 or Root_MtrunA17Chr7g0249511 or Root_MtrunA17Chr2g0332621 or Root_MtrunA17Chr5g0437771 or Root_MtrunA17Chr6g0454551 or Root_MtrunA17Chr7g0218731 or Root_MtrunA17Chr3g0114231

5. [acyl-carrier-protein] S-malonyltransferase
   Root_PROTON + Root_ACP + Root_MALONYL-COA → Root_CO-A + Root_MALONYL-ACP  (H)
   Genes: Root_MtrunA17Chr3g0106261

6. β-ketoacyl-acyl-carrier-protein synthase III
   Root_ACETYL-COA + Root_MALONYL-ACP → Root_CARBON-DIOXIDE + Root_CO-A + Root_Acetoacetyl-ACPs  (H)
   Genes: Root_MtrunA17Chr5g0396921 or Root_MtrunA17Chr4g0070171 or Root_MtrunA17Chr4g0001461

7. acetyl-CoA carboxylase
   NoduleI_ATP + NoduleI_ACETYL-COA + NoduleI_HCO3 → NoduleI_PROTON + NoduleI_Pi + NoduleI_ADP + NoduleI_MALONYL-COA  (C)
   Genes: NoduleI_MtrunA17Chr3R0232140 or NoduleI_MtrunA17Chr3g0115531 or NoduleI_MtrunA17CPg0492851 or NoduleI_MtrunA17CPg0492881 or NoduleI_MtrunA17CPg0492891 or NoduleI_MtrunA17Chr3g0080991 or NoduleI_MtrunA17Chr5g0437771 or NoduleI_MtrunA17Chr7g0241651

8. acetyl-CoA carboxylase
   NoduleI_ATP + NoduleI_ACETYL-COA + NoduleI_HCO3 → NoduleI_PROTON + NoduleI_Pi + NoduleI_ADP + NoduleI_MALONYL-COA  (H)
   Genes: NoduleI_MtrunA17Chr3R0232140 or NoduleI_MtrunA17Chr3g0115531 or NoduleI_MtrunA17CPg0492851 or NoduleI_MtrunA17CPg0492881 or NoduleI_MtrunA17CPg0492891 or NoduleI_MtrunA17Chr3g0080991 or NoduleI_MtrunA17Chr7g0241651 or NoduleI_MtrunA17Chr7g0249511 or NoduleI_MtrunA17Chr2g0332621 or NoduleI_MtrunA17Chr5g0437771 or NoduleI_MtrunA17Chr6g0454551 or NoduleI_MtrunA17Chr7g0218731 or NoduleI_MtrunA17Chr3g0114231

9. [acyl-carrier-protein] S-malonyltransferase
   NoduleI_ACP + NoduleI_PROTON + NoduleI_MALONYL-COA → NoduleI_CO-A + NoduleI_MALONYL-ACP  (H)
   Genes: NoduleI_MtrunA17Chr3g0106261

10. β-ketoacyl-acyl-carrier-protein synthase III
   NoduleI_ACETYL-COA + NoduleI_MALONYL-ACP → NoduleI_CO-A + NoduleI_CARBON-DIOXIDE + NoduleI_Acetoacetyl-ACPs  (H)
   Genes: NoduleI_MtrunA17Chr5g0396921 or NoduleI_MtrunA17Chr4g0070171 or NoduleI_MtrunA17Chr4g0001461

11. acetyl-CoA carboxylase
   NoduleIId_ATP + NoduleIId_ACETYL-COA + NoduleIId_HCO3 → NoduleIId_PROTON + NoduleIId_Pi + NoduleIId_ADP + NoduleIId_MALONYL-COA  (C)
   Genes: NoduleIId_MtrunA17Chr3R0232140 or NoduleIId_MtrunA17Chr3g0115531 or NoduleIId_MtrunA17CPg0492851 or NoduleIId_MtrunA17CPg0492881 or NoduleIId_MtrunA17CPg0492891 or NoduleIId_MtrunA17Chr3g0080991 or NoduleIId_MtrunA17Chr5g0437771 or NoduleIId_MtrunA17Chr7g0241651

12. acetyl-CoA carboxylase
   NoduleIId_ATP + NoduleIId_ACETYL-COA + NoduleIId_HCO3 → NoduleIId_PROTON + NoduleIId_Pi + NoduleIId_ADP + NoduleIId_MALONYL-COA  (H)
   Genes: NoduleIId_MtrunA17Chr3R0232140 or NoduleIId_MtrunA17Chr3g0115531 or NoduleIId_MtrunA17CPg0492851 or NoduleIId_MtrunA17CPg0492881 or NoduleIId_MtrunA17CPg0492891 or NoduleIId_MtrunA17Chr3g0080991 or NoduleIId_MtrunA17Chr7g0241651 or NoduleIId_MtrunA17Chr7g0249511 or NoduleIId_MtrunA17Chr2g0332621 or NoduleIId_MtrunA17Chr5g0437771 or NoduleIId_MtrunA17Chr6g0454551 or NoduleIId_MtrunA17Chr7g0218731 or NoduleIId_MtrunA17Chr3g0114231

13. [acyl-carrier-protein] S-malonyltransferase
   NoduleIId_ACP + NoduleIId_PROTON + NoduleIId_MALONYL-COA → NoduleIId_CO-A + NoduleIId_MALONYL-ACP  (H)
   Genes: NoduleIId_MtrunA17Chr3g0106261

14. β-ketoacyl-acyl-carrier-protein synthase III
   NoduleIId_ACETYL-COA + NoduleIId_MALONYL-ACP → NoduleIId_CO-A + NoduleIId_CARBON-DIOXIDE + NoduleIId_Acetoacetyl-ACPs  (H)
   Genes: NoduleIId_MtrunA17Chr5g0396921 or NoduleIId_MtrunA17Chr4g0070171 or NoduleIId_MtrunA17Chr4g0001461

15. acetyl-CoA carboxylase
   NoduleIIp_ATP + NoduleIIp_ACETYL-COA + NoduleIIp_HCO3 → NoduleIIp_PROTON + NoduleIIp_Pi + NoduleIIp_ADP + NoduleIIp_MALONYL-COA  (C)
   Genes: NoduleIIp_MtrunA17Chr3R0232140 or NoduleIIp_MtrunA17Chr3g0115531 or NoduleIIp_MtrunA17CPg0492851 or NoduleIIp_MtrunA17CPg0492881 or NoduleIIp_MtrunA17CPg0492891 or NoduleIIp_MtrunA17Chr3g0080991 or NoduleIIp_MtrunA17Chr5g0437771 or NoduleIIp_MtrunA17Chr7g0241651

16. acetyl-CoA carboxylase
   NoduleIIp_ATP + NoduleIIp_ACETYL-COA + NoduleIIp_HCO3 → NoduleIIp_PROTON + NoduleIIp_Pi + NoduleIIp_ADP + NoduleIIp_MALONYL-COA  (H)
   Genes: NoduleIIp_MtrunA17Chr3R0232140 or NoduleIIp_MtrunA17Chr3g0115531 or NoduleIIp_MtrunA17CPg0492851 or NoduleIIp_MtrunA17CPg0492881 or NoduleIIp_MtrunA17CPg0492891 or NoduleIIp_MtrunA17Chr3g0080991 or NoduleIIp_MtrunA17Chr7g0241651 or NoduleIIp_MtrunA17Chr7g0249511 or NoduleIIp_MtrunA17Chr2g0332621 or NoduleIIp_MtrunA17Chr5g0437771 or NoduleIIp_MtrunA17Chr6g0454551 or NoduleIIp_MtrunA17Chr7g0218731 or NoduleIIp_MtrunA17Chr3g0114231

17. [acyl-carrier-protein] S-malonyltransferase
   NoduleIIp_ACP + NoduleIIp_PROTON + NoduleIIp_MALONYL-COA → NoduleIIp_CO-A + NoduleIIp_MALONYL-ACP  (H)
   Genes: NoduleIIp_MtrunA17Chr3g0106261

18. β-ketoacyl-acyl-carrier-protein synthase III
   NoduleIIp_ACETYL-COA + NoduleIIp_MALONYL-ACP → NoduleIIp_CO-A + NoduleIIp_CARBON-DIOXIDE + NoduleIIp_Acetoacetyl-ACPs  (H)
   Genes: NoduleIIp_MtrunA17Chr5g0396921 or NoduleIIp_MtrunA17Chr4g0070171 or NoduleIIp_MtrunA17Chr4g0001461

19. acetyl-CoA carboxylase
   NoduleIZ_ATP + NoduleIZ_ACETYL-COA + NoduleIZ_HCO3 → NoduleIZ_PROTON + NoduleIZ_Pi + NoduleIZ_ADP + NoduleIZ_MALONYL-COA  (C)
   Genes: NoduleIZ_MtrunA17Chr3R0232140 or NoduleIZ_MtrunA17Chr3g0115531 or NoduleIZ_MtrunA17CPg0492851 or NoduleIZ_MtrunA17CPg0492881 or NoduleIZ_MtrunA17CPg0492891 or NoduleIZ_MtrunA17Chr3g0080991 or NoduleIZ_MtrunA17Chr5g0437771 or NoduleIZ_MtrunA17Chr7g0241651

20. acetyl-CoA carboxylase
   NoduleIZ_ATP + NoduleIZ_ACETYL-COA + NoduleIZ_HCO3 → NoduleIZ_PROTON + NoduleIZ_Pi + NoduleIZ_ADP + NoduleIZ_MALONYL-COA  (H)
   Genes: NoduleIZ_MtrunA17Chr3R0232140 or NoduleIZ_MtrunA17Chr3g0115531 or NoduleIZ_MtrunA17CPg0492851 or NoduleIZ_MtrunA17CPg0492881 or NoduleIZ_MtrunA17CPg0492891 or NoduleIZ_MtrunA17Chr3g0080991 or NoduleIZ_MtrunA17Chr7g0241651 or NoduleIZ_MtrunA17Chr7g0249511 or NoduleIZ_MtrunA17Chr2g0332621 or NoduleIZ_MtrunA17Chr5g0437771 or NoduleIZ_MtrunA17Chr6g0454551 or NoduleIZ_MtrunA17Chr7g0218731 or NoduleIZ_MtrunA17Chr3g0114231

21. [acyl-carrier-protein] S-malonyltransferase
   NoduleIZ_ACP + NoduleIZ_PROTON + NoduleIZ_MALONYL-COA → NoduleIZ_CO-A + NoduleIZ_MALONYL-ACP  (H)
   Genes: NoduleIZ_MtrunA17Chr3g0106261

22. β-ketoacyl-acyl-carrier-protein synthase III
   NoduleIZ_ACETYL-COA + NoduleIZ_MALONYL-ACP → NoduleIZ_CO-A + NoduleIZ_CARBON-DIOXIDE + NoduleIZ_Acetoacetyl-ACPs  (H)
   Genes: NoduleIZ_MtrunA17Chr5g0396921 or NoduleIZ_MtrunA17Chr4g0070171 or NoduleIZ_MtrunA17Chr4g0001461

23. acetyl-CoA carboxylase
   NoduleIII_ATP + NoduleIII_ACETYL-COA + NoduleIII_HCO3 → NoduleIII_PROTON + NoduleIII_Pi + NoduleIII_ADP + NoduleIII_MALONYL-COA  (C)
   Genes: NoduleIII_MtrunA17Chr3R0232140 or NoduleIII_MtrunA17Chr3g0115531 or NoduleIII_MtrunA17CPg0492851 or NoduleIII_MtrunA17CPg0492881 or NoduleIII_MtrunA17CPg0492891 or NoduleIII_MtrunA17Chr3g0080991 or NoduleIII_MtrunA17Chr5g0437771 or NoduleIII_MtrunA17Chr7g0241651

24. acetyl-CoA carboxylase
   NoduleIII_ATP + NoduleIII_ACETYL-COA + NoduleIII_HCO3 → NoduleIII_PROTON + NoduleIII_Pi + NoduleIII_ADP + NoduleIII_MALONYL-COA  (H)
   Genes: NoduleIII_MtrunA17Chr3R0232140 or NoduleIII_MtrunA17Chr3g0115531 or NoduleIII_MtrunA17CPg0492851 or NoduleIII_MtrunA17CPg0492881 or NoduleIII_MtrunA17CPg0492891 or NoduleIII_MtrunA17Chr3g0080991 or NoduleIII_MtrunA17Chr7g0241651 or NoduleIII_MtrunA17Chr7g0249511 or NoduleIII_MtrunA17Chr2g0332621 or NoduleIII_MtrunA17Chr5g0437771 or NoduleIII_MtrunA17Chr6g0454551 or NoduleIII_MtrunA17Chr7g0218731 or NoduleIII_MtrunA17Chr3g0114231

25. [acyl-carrier-protein] S-malonyltransferase
   NoduleIII_ACP + NoduleIII_PROTON + NoduleIII_MALONYL-COA → NoduleIII_CO-A + NoduleIII_MALONYL-ACP  (H)
   Genes: NoduleIII_MtrunA17Chr3g0106261

26. β-ketoacyl-acyl-carrier-protein synthase III
   NoduleIII_ACETYL-COA + NoduleIII_MALONYL-ACP → NoduleIII_CO-A + NoduleIII_CARBON-DIOXIDE + NoduleIII_Acetoacetyl-ACPs  (H)
   Genes: NoduleIII_MtrunA17Chr5g0396921 or NoduleIII_MtrunA17Chr4g0070171 or NoduleIII_MtrunA17Chr4g0001461